NT5007 (franciscozorrilla/melanie_screen_GEMs): Transport, Outer Membrane
Organism: an organism or community that the file does not name
8 reactions and 2 genes.
The model file names no subsystems; reactions are grouped by the subsystem or pathway that their identifiers have in BiGG, VMH, KEGG or MetaCyc, so a group may be only a fragment of its pathway.

- Deoxyadenosine [extracellular space] <=> Deoxyadenosine [periplasm]. Deoxyadenosine transport via diffusion (extracellular to periplasm), no gene assigned.
- Deoxycytidine [extracellular space] <=> Deoxycytidine [periplasm]. Deoxycytidine transport via diffusion (extracellular to periplasm), no gene assigned.
- Fe-enterobactin [extracellular space] + H+ [periplasm] => H+ [cytosol] + Fe-enterobactin [periplasm]. Fe-enterobactin transport via ton system (extracellular), no gene assigned.
- 4-Hydroxyphenylacetate [extracellular space] <=> 4-Hydroxyphenylacetate [periplasm]. 4-hydroxyphenylacetate transport via diffusion (extracellular to periplasm), encoded by NZ_WBOA01000002_1_241.
- Inosine [extracellular space] <=> Inosine [periplasm]. Inosine transport via diffusion (extracellular to periplasm), no gene assigned.
- Maltohexaose [extracellular space] => Maltohexaose [periplasm]. Maltohexaose transport via diffusion (extracellular to periplasm) irreversible, no gene assigned.
- Nitrogen [extracellular space] <=> Nitrogen [periplasm]. Nitrogen exchange, diffusion (extra-organism to periplasm), no gene assigned.
- H+ [periplasm] + Salmochelin-S4-Fe-III [extracellular space] => H+ [cytosol] + Salmochelin-S4-Fe-III [periplasm]. Salmochelin S4 Fe III transport via ton system extracellular, encoded by NZ_WBOA01000002_1_251.